A KEGG organism pathway
Organism: Streptomyces violaceoruber (Prokaryotes > Bacteria > Actinomycetota > Streptomyces)
The steps and any description are KEGG's general ones. This genome's genes are matched to them by orthology.

## Reaction sequence 1 (genes listed for only part of it)
Step 1: trans-Cinnamate => cis-3-(3-Carboxyethenyl)-3,5-cyclohexadiene-1,2-diol. trans-Cinnamate + Oxygen + NADH + H+ <=> cis-3-(3-Carboxyethenyl)-3,5-cyclohexadiene-1,2-diol + NAD+ (R06783, EC 1.14.12.19). Catalysed by 3-phenylpropionate/trans-cinnamate dioxygenase ferredoxin reductase component: B1H20_07440, B1H20_09215; 3-phenylpropionate/trans-cinnamate dioxygenase ferredoxin component: B1H20_06470.
Step 2: cis-3-(3-Carboxyethenyl)-3,5-cyclohexadiene-1,2-diol => trans-2,3-Dihydroxycinnamate. Reaction R06785. No gene is listed for this step.
Step 3: From the substrate of step 1: trans-Cinnamate => trans-3-Hydroxycinnamate. Reaction R06781. No gene is listed for this step.
Step 4: trans-3-Hydroxycinnamate => trans-2,3-Dihydroxycinnamate. trans-3-Hydroxycinnamate + Oxygen + NADH + H+ <=> trans-2,3-Dihydroxycinnamate + H2O + NAD+ (R06787, EC 1.14.13.127). Catalysed by 3-(3-hydroxy-phenyl)propionate hydroxylase: B1H20_27330.
Step 5: trans-2,3-Dihydroxycinnamate => 2-Hydroxy-6-ketononatrienedioate. Reaction R06788. No gene is listed for this step.
Step 6: 2-Hydroxy-6-ketononatrienedioate => 2-Hydroxy-2,4-pentadienoate. Reaction R06789. No gene is listed for this step.
Step 7: 2-Hydroxy-2,4-pentadienoate => 4-Hydroxy-2-oxopentanoate. 2-Hydroxy-2,4-pentadienoate + H2O <=> 4-Hydroxy-2-oxopentanoate (R02601, EC 4.2.1.80). Catalysed by 2-keto-4-pentenoate hydratase: B1H20_29095.
Step 8: 4-Hydroxy-2-oxopentanoate => Acetaldehyde. Acetaldehyde + Pyruvate <=> 4-Hydroxy-2-oxopentanoate (R00750, EC 4.1.3.39). Catalysed by 4-hydroxy 2-oxovalerate aldolase: B1H20_29065.
Step 9: Acetaldehyde => Acetyl-CoA. Acetaldehyde + CoA + NAD+ <=> Acetyl-CoA + NADH + H+ (R00228, EC 1.2.1.10). Catalysed by acetaldehyde dehydrogenase: B1H20_29070.

## Further reactions
* 2-Hydroxymuconate semialdehyde => 2-Hydroxymuconate. 2-Hydroxymuconate semialdehyde + NAD+ + H2O <=> 2-Hydroxymuconate + NADH + H+ (R02762, EC 1.2.1.85). Catalysed by aminomuconate-semialdehyde/2-hydroxymuconate-6-semialdehyde dehydrogenase: B1H20_29100.
* gamma-Oxalocrotonate => 2-Hydroxy-2,4-pentadienoate. gamma-Oxalocrotonate <=> 2-Hydroxy-2,4-pentadienoate + CO2 (R02602, EC 4.1.1.77). Catalysed by 2-oxo-3-hexenedioate decarboxylase: B1H20_29090.
* 2-Hydroxy-5-methyl-cis,cis-muconic semialdehyde => 2-Hydroxy-5-methyl-cis,cis-muconate. 2-Hydroxy-5-methyl-cis,cis-muconic semialdehyde + NAD+ + H2O <=> 2-Hydroxy-5-methyl-cis,cis-muconate + NADH + H+ (R05353, EC 1.2.1.85). Catalysed by aminomuconate-semialdehyde/2-hydroxymuconate-6-semialdehyde dehydrogenase: B1H20_29100.
* 2-Oxo-5-methyl-cis-muconate => 2-Hydroxy-cis-hex-2,4-dienoate. 2-Oxo-5-methyl-cis-muconate <=> 2-Hydroxy-cis-hex-2,4-dienoate + CO2 (R05374, EC 4.1.1.77). Catalysed by 2-oxo-3-hexenedioate decarboxylase: B1H20_29090.
* 4-Methylbenzyl alcohol => p-Tolualdehyde. 4-Methylbenzyl alcohol + NAD+ <=> p-Tolualdehyde + NADH + H+ (R05282, EC 1.1.1.90). Catalysed by aryl-alcohol dehydrogenase: B1H20_02655, B1H20_29755.
* 2-Methylbenzyl alcohol => 2-Methylbenzaldehyde. 2-Methylbenzyl alcohol + NAD+ <=> 2-Methylbenzaldehyde + NADH + H+ (R05348, EC 1.1.1.90). Catalysed by aryl-alcohol dehydrogenase: B1H20_02655, B1H20_29755.
* 3-Methylbenzyl alcohol => 3-Methylbenzaldehyde. 3-Methylbenzyl alcohol + NAD+ <=> 3-Methylbenzaldehyde + NADH + H+ (R05347, EC 1.1.1.90). Catalysed by aryl-alcohol dehydrogenase: B1H20_02655, B1H20_29755.
* 2-Oxo-2,3-dihydrofuran-5-acetate => 3-Oxoadipate. 2-Oxo-2,3-dihydrofuran-5-acetate + H2O <=> 3-Oxoadipate (R02991, EC 3.1.1.24). Catalysed by 3-oxoadipate enol-lactonase: B1H20_30185; 3-oxoadipate enol-lactonase / 4-carboxymuconolactone decarboxylase: B1H20_29670.
* Benzyl alcohol => Benzaldehyde. Benzyl alcohol + NAD+ <=> Benzaldehyde + NADH + H+ (R01763, EC 1.1.1.90). Catalysed by aryl-alcohol dehydrogenase: B1H20_02655, B1H20_29755.
* 2-Carboxy-2,5-dihydro-5-oxofuran-2-acetate => 2-Oxo-2,3-dihydrofuran-5-acetate. 2-Carboxy-2,5-dihydro-5-oxofuran-2-acetate <=> 2-Oxo-2,3-dihydrofuran-5-acetate + CO2 (R03470, EC 4.1.1.44). Catalysed by 4-carboxymuconolactone decarboxylase: B1H20_02170; 3-oxoadipate enol-lactonase / 4-carboxymuconolactone decarboxylase: B1H20_29670.
* Phenol => 4-Hydroxybenzoate. 4-Hydroxybenzoate <=> Phenol + CO2 (R01238, EC 4.1.1.61). Catalysed by flavin prenyltransferase: B1H20_13875.
* epsilon-Caprolactone => 6-Hydroxyhexanoic acid. epsilon-Caprolactone + H2O <=> 6-Hydroxyhexanoic acid (R03751, EC 3.1.1.17). Catalysed by gluconolactonase: B1H20_13650.
* 3-(3-Hydroxyphenyl)propanoic acid => 3-(2,3-Dihydroxyphenyl)propanoate. 3-(3-Hydroxyphenyl)propanoic acid + Oxygen + NADH + H+ <=> 3-(2,3-Dihydroxyphenyl)propanoate + H2O + NAD+ (R06786, EC 1.14.13.127). Catalysed by 3-(3-hydroxy-phenyl)propionate hydroxylase: B1H20_27330.
* Phenylpropanoate => cis-3-(Carboxy-ethyl)-3,5-cyclo-hexadiene-1,2-diol. Phenylpropanoate + Oxygen + NADH + H+ <=> cis-3-(Carboxy-ethyl)-3,5-cyclo-hexadiene-1,2-diol + NAD+ (R06782, EC 1.14.12.19). Catalysed by 3-phenylpropionate/trans-cinnamate dioxygenase ferredoxin reductase component: B1H20_07440, B1H20_09215; 3-phenylpropionate/trans-cinnamate dioxygenase ferredoxin component: B1H20_06470.
* 1-Hydroxymethylnaphthalene => 1-Naphthaldehyde. 1-Hydroxymethylnaphthalene + NAD+ <=> 1-Naphthaldehyde + NADH + H+ (R06917, EC 1.1.1.1). Catalysed by S-(hydroxymethyl)glutathione dehydrogenase / alcohol dehydrogenase: B1H20_05495, B1H20_08415; alcohol dehydrogenase, propanol-preferring: B1H20_01380, B1H20_32195.
* (2-Naphthyl)methanol => 2-Naphthaldehyde. (2-Naphthyl)methanol + NAD+ <=> 2-Naphthaldehyde + NADH + H+ (R06927, EC 1.1.1.1). Catalysed by S-(hydroxymethyl)glutathione dehydrogenase / alcohol dehydrogenase: B1H20_05495, B1H20_08415; alcohol dehydrogenase, propanol-preferring: B1H20_01380, B1H20_32195.

Name of this pathway: Degradation of aromatic compounds - Streptomyces violaceoruber
KEGG pathway svu01220
Class: Pathway map

Microorganisms are known to be capable of degrading diverse chemical substances including man-made chemicals in the environment that are mostly aromatic compounds. This diagram illustrates combination patterns of reaction modules for biodegradation of aromatic compounds, consisting of three main types of ring dihydroxylation modules, followed by meta- or ortho-cleavage modules, together with an optional preprocessing module for converting methyl group to carboxyl group on the aromatic ring.
